# Cardiolipin Biosynthesis CL(a-13:0/i-17:0/i-17:0/i-13:0) (SMP0047073, PW047979)

Organism: Homo sapiens
Category: Disease

## Reactions and transport
1. NADH + Dihydroxyacetone phosphate + Hydrogen Ion => NAD + Glycerol 3-phosphate; catalysed by Glycerol-3-phosphate dehydrogenase [NAD(+)], cytoplasmic (GPD1)
2. Anteisotridecanoyl-CoA + Glycerol 3-phosphate => Coenzyme A + LPA(a-13:0/0:0); catalysed by Glycerol-3-phosphate acyltransferase 1, mitochondrial (GPAM)
3. Isoheptadecanoyl-CoA + LPA(a-13:0/0:0) => Coenzyme A + PA(a-13:0/i-17:0); catalysed by 1-acyl-sn-glycerol-3-phosphate acyltransferase epsilon (AGPAT5)
4. Cytidine triphosphate + PA(a-13:0/i-17:0) => CDP-DG(a-13:0/i-17:0) + Pyrophosphate; catalysed by Phosphatidate cytidylyltransferase 2 (CDS2); EC 2.7.7.41
5. CDP-DG(a-13:0/i-17:0) + Glycerol 3-phosphate => Cytidine monophosphate + PGP(a-13:0/i-17:0); catalysed by CDP-diacylglycerol--glycerol-3-phosphate 3-phosphatidyltransferase, mitochondrial (PGS1); EC 2.7.8.5
6. Water + PGP(a-13:0/i-17:0) => Phosphate + PG(a-13:0/i-17:0); catalysed by Phosphatidylglycerophosphatase and protein-tyrosine phosphatase 1 (PTPMT1)
7. PG(a-13:0/i-17:0) + CDP-DG(i-17:0/i-13:0) => Cytidine monophosphate + CL(a-13:0/i-17:0/i-17:0/i-13:0); catalysed by Cardiolipin synthase (CRLS1)

## Linked pathways
Glycolysis via Dihydroxyacetone phosphate

## Proteins
Phosphatidate cytidylyltransferase 2 (CDS2, O95674); Cardiolipin synthase (CRLS1, Q9UJA2); CDP-diacylglycerol--glycerol-3-phosphate 3-phosphatidyltransferase, mitochondrial (PGS1, Q32NB8); Glycerol-3-phosphate acyltransferase 1, mitochondrial (GPAM, Q9HCL2); Glycerol-3-phosphate dehydrogenase [NAD(+)], cytoplasmic (GPD1, P21695); Phosphatidylglycerophosphatase and protein-tyrosine phosphatase 1 (PTPMT1, Q8WUK0); 1-acyl-sn-glycerol-3-phosphate acyltransferase epsilon (AGPAT5, Q9NUQ2)

## Metabolites
Anteisotridecanoyl-CoA; CDP-DG(a-13:0/i-17:0); CDP-DG(i-17:0/i-13:0); CL(a-13:0/i-17:0/i-17:0/i-13:0); Coenzyme A; Cytidine monophosphate; Cytidine triphosphate; Dihydroxyacetone phosphate; Glycerol 3-phosphate; Hydrogen Ion; Isoheptadecanoyl-CoA; LPA(a-13:0/0:0); NAD; NADH; PA(a-13:0/i-17:0); PG(a-13:0/i-17:0); PGP(a-13:0/i-17:0); Phosphate; Pyrophosphate; Water

## Summary
Cardiolipin (CL) is an important component of the inner mitochondrial membrane where it constitutes about 20% of the total lipid composition. It is essential for the optimal function of numerous enzymes that are involved in mitochondrial energy metabolism. (Wikipedia) Cardiolipin biosynthesis occurs mainly in the mitochondria, but there also exists an alternative synthesis route for CDP-diacylglycerol that takes place in the endoplasmic reticulum. This second route may supplement this pathway. All membrane-localized enzymes are coloured dark green in the image. First, dihydroxyacetone phosphate (or glycerone phosphate) from glycolysis is used by the cytosolic enzyme glycerol-3-phosphate dehydrogenase [NAD(+)] to synthesize sn-glycerol 3-phosphate. Second, the mitochondrial outer membrane enzyme glycerol-3-phosphate acyltransferase esterifies an acyl-group to the sn-1 position of sn-glycerol 3-phosphate to form 1-acyl-sn-glycerol 3-phosphate (lysophosphatidic acid or LPA). Third, the enzyme 1-acyl-sn-glycerol-3-phosphate acyltransferase converts LPA into phosphatidic acid (PA or 1,2-diacyl-sn-glycerol 3-phosphate) by esterifying an acyl-group to the sn-2 position of the glycerol backbone. PA is then transferred to the inner mitochondrial membrane to continue cardiolipin synthesis. Fourth, magnesium-dependent phosphatidate cytidylyltransferase catalyzes the conversion of PA into CDP-diacylglycerol. Fifth, CDP-diacylglycerol--glycerol-3-phosphate 3-phosphatidyltransferase synthesizes phosphatidylglycerophosphate (PGP). Sixth, phosphatidylglycerophosphatase and protein-tyrosine phosphatase dephosphorylates PGP to form phosphatidylglycerol (PG). Last, cardiolipin synthase catalyzes the synthesis of cardiolipin by transferring a phosphatidyl group from a second CDP-diacylglycerol to PG. It requires a divalent metal cation cofactor. Newly synthesized cardiolipins undergo remodeling, a process carried out by the enzyme tafazzin. A mutated tafazzin gene disrupts this post-synthetic remodeling and causes Barth syndrome (BTHS), an X-linked human disease (PMID: 16973164). BTHS patients seem to lack acyl specificity and consequently, many potential cardiolipin species can exist (PMID: 16226238).

## References
PMID 16678169, PMID 21173190, PMID 22409430, PMID 18238778, PMID 16460752, PMID 24549054, PMID 7772607, PMID 14702039, PMID 17974005